# Fatty acid metabolism - Paraburkholderia dioscoreae
KEGG pathway pdio01212
Organism: Paraburkholderia dioscoreae (Prokaryotes > Bacteria > Betaproteobacteria > Paraburkholderia)
Genes are placed on KEGG's reference pathway by orthology. The organism may not use every step.
Class: Pathway map

[Fatty acid biosynthesis, elongation (module M00083, complete in this genome)]
1) Acetyl-[acyl-carrier protein] + Malonyl-[acyl-carrier protein] => Acetoacetyl-[acp]. Acetyl-[acyl-carrier protein] + Malonyl-[acyl-carrier protein] <=> Acetoacetyl-[acp] + CO2 + Acyl-carrier protein (R04355, EC 2.3.1.179, 2.3.1.41). Catalysed by 3-oxoacyl-[acyl-carrier-protein] synthase I: fabB (PDMSB3_3351), PDMSB3_3355; 3-oxoacyl-[acyl-carrier-protein] synthase II: fabF (PDMSB3_3213), PDMSB3_3352.
2) Acetoacetyl-[acp] => (3R)-3-Hydroxybutanoyl-[acyl-carrier protein]. (3R)-3-Hydroxybutanoyl-[acyl-carrier protein] + NADP+ <=> Acetoacetyl-[acp] + NADPH + H+ (R04533, EC 1.1.1.100). Catalysed by 3-oxoacyl-[acyl-carrier protein] reductase: PDMSB3_0328.1, PDMSB3_0952.1, tsaC (PDMSB3_0991), PDMSB3_1273, PDMSB3_1468, PDMSB3_1612, PDMSB3_1613, PDMSB3_1739, PDMSB3_2226, PDMSB3_2242, PDMSB3_2371.1, PDMSB3_2391.1, PDMSB3_2479.1, fabG (PDMSB3_3216), PDMSB3_3323.1, PDMSB3_3335.1, fabG (PDMSB3_3353).
3) (3R)-3-Hydroxybutanoyl-[acyl-carrier protein] => But-2-enoyl-[acyl-carrier protein]. (3R)-3-Hydroxybutanoyl-[acyl-carrier protein] <=> But-2-enoyl-[acyl-carrier protein] + H2O (R04428, EC 4.2.1.59). Catalysed by 3-hydroxyacyl-[acyl-carrier-protein] dehydratase: fabZ (PDMSB3_2581), fabZ (PDMSB3_3112.1).
4) But-2-enoyl-[acyl-carrier protein] => Butyryl-[acp]. Butyryl-[acp] + NAD+ <=> But-2-enoyl-[acyl-carrier protein] + NADH + H+ (R04429, EC 1.3.1.9). Catalysed by enoyl-[acyl-carrier protein] reductase I: fabI (PDMSB3_2648), fabI (PDMSB3_3093.1); enoyl-[acyl-carrier protein] reductase / trans-2-enoyl-CoA reductase (NAD+): fabV (PDMSB3_2132). Alternatively: Butyryl-[acp] + NADP+ <=> But-2-enoyl-[acyl-carrier protein] + NADPH + H+ (R04430, EC 1.3.1.10). Catalysed by enoyl-[acyl-carrier protein] reductase I: fabI.
5) Butyryl-[acp] + Malonyl-[acyl-carrier protein] => 3-Oxohexanoyl-[acp]. Butyryl-[acp] + Malonyl-[acyl-carrier protein] <=> 3-Oxohexanoyl-[acp] + CO2 + Acyl-carrier protein (R04952, EC 2.3.1.179, 2.3.1.41). Catalysed by 3-oxoacyl-[acyl-carrier-protein] synthase I: fabB, PDMSB3_3355; 3-oxoacyl-[acyl-carrier-protein] synthase II: fabF, PDMSB3_3352.
6) 3-Oxohexanoyl-[acp] => (3R)-3-Hydroxyhexanoyl-[acyl-carrier protein]. (3R)-3-Hydroxyhexanoyl-[acyl-carrier protein] + NADP+ <=> 3-Oxohexanoyl-[acp] + NADPH + H+ (R04953, EC 1.1.1.100). Catalysed by 3-oxoacyl-[acyl-carrier protein] reductase: PDMSB3_0328.1, PDMSB3_0952.1, tsaC, PDMSB3_1273, PDMSB3_1468, PDMSB3_1612, PDMSB3_1613, PDMSB3_1739, PDMSB3_2226, PDMSB3_2242, PDMSB3_2371.1, PDMSB3_2391.1, PDMSB3_2479.1, fabG, PDMSB3_3323.1, PDMSB3_3335.1.
7) (3R)-3-Hydroxyhexanoyl-[acyl-carrier protein] => trans-Hex-2-enoyl-[acp]. (3R)-3-Hydroxyhexanoyl-[acyl-carrier protein] <=> trans-Hex-2-enoyl-[acp] + H2O (R04954, EC 4.2.1.59). Catalysed by 3-hydroxyacyl-[acyl-carrier-protein] dehydratase: fabZ.
8) trans-Hex-2-enoyl-[acp] => Hexanoyl-[acp]. Hexanoyl-[acp] + NAD+ <=> trans-Hex-2-enoyl-[acp] + NADH + H+ (R04955, EC 1.3.1.9). Catalysed by enoyl-[acyl-carrier protein] reductase I: fabI; enoyl-[acyl-carrier protein] reductase / trans-2-enoyl-CoA reductase (NAD+): fabV. Alternatively: Hexanoyl-[acp] + NADP+ <=> trans-Hex-2-enoyl-[acp] + NADPH + H+ (R04956, EC 1.3.1.10). Catalysed by enoyl-[acyl-carrier protein] reductase I: fabI.
9) Hexanoyl-[acp] + Malonyl-[acyl-carrier protein] => 3-Oxooctanoyl-[acp]. Hexanoyl-[acp] + Malonyl-[acyl-carrier protein] <=> 3-Oxooctanoyl-[acp] + CO2 + Acyl-carrier protein (R04957, EC 2.3.1.179, 2.3.1.41). Catalysed by 3-oxoacyl-[acyl-carrier-protein] synthase I: fabB, PDMSB3_3355; 3-oxoacyl-[acyl-carrier-protein] synthase II: fabF, PDMSB3_3352.
10) 3-Oxooctanoyl-[acp] => (3R)-3-Hydroxyoctanoyl-[acyl-carrier protein]. (3R)-3-Hydroxyoctanoyl-[acyl-carrier protein] + NADP+ <=> 3-Oxooctanoyl-[acp] + NADPH + H+ (R04536, EC 1.1.1.100). Catalysed by 3-oxoacyl-[acyl-carrier protein] reductase: PDMSB3_0328.1, PDMSB3_0952.1, tsaC, PDMSB3_1273, PDMSB3_1468, PDMSB3_1612, PDMSB3_1613, PDMSB3_1739, PDMSB3_2226, PDMSB3_2242, PDMSB3_2371.1, PDMSB3_2391.1, PDMSB3_2479.1, fabG, PDMSB3_3323.1, PDMSB3_3335.1.
11) (3R)-3-Hydroxyoctanoyl-[acyl-carrier protein] => trans-Oct-2-enoyl-[acp]. (3R)-3-Hydroxyoctanoyl-[acyl-carrier protein] <=> trans-Oct-2-enoyl-[acp] + H2O (R04537, EC 4.2.1.59). Catalysed by 3-hydroxyacyl-[acyl-carrier-protein] dehydratase: fabZ.
12) trans-Oct-2-enoyl-[acp] => Octanoyl-[acp]. Octanoyl-[acp] + NAD+ <=> trans-Oct-2-enoyl-[acp] + NADH + H+ (R04958, EC 1.3.1.9). Catalysed by enoyl-[acyl-carrier protein] reductase I: fabI; enoyl-[acyl-carrier protein] reductase / trans-2-enoyl-CoA reductase (NAD+): fabV. Alternatively: Octanoyl-[acp] + NADP+ <=> trans-Oct-2-enoyl-[acp] + NADPH + H+ (R04959, EC 1.3.1.10). Catalysed by enoyl-[acyl-carrier protein] reductase I: fabI.
13) Octanoyl-[acp] + Malonyl-[acyl-carrier protein] => 3-Oxodecanoyl-[acp]. Octanoyl-[acp] + Malonyl-[acyl-carrier protein] <=> 3-Oxodecanoyl-[acp] + CO2 + Acyl-carrier protein (R04960, EC 2.3.1.179, 2.3.1.41). Catalysed by 3-oxoacyl-[acyl-carrier-protein] synthase I: fabB, PDMSB3_3355; 3-oxoacyl-[acyl-carrier-protein] synthase II: fabF, PDMSB3_3352.
14) 3-Oxodecanoyl-[acp] => (3R)-3-Hydroxydecanoyl-[acyl-carrier protein]. (3R)-3-Hydroxydecanoyl-[acyl-carrier protein] + NADP+ <=> 3-Oxodecanoyl-[acp] + NADPH (R04534, EC 1.1.1.100). Catalysed by 3-oxoacyl-[acyl-carrier protein] reductase: PDMSB3_0328.1, PDMSB3_0952.1, tsaC, PDMSB3_1273, PDMSB3_1468, PDMSB3_1612, PDMSB3_1613, PDMSB3_1739, PDMSB3_2226, PDMSB3_2242, PDMSB3_2371.1, PDMSB3_2391.1, PDMSB3_2479.1, fabG, PDMSB3_3323.1, PDMSB3_3335.1.
15) (3R)-3-Hydroxydecanoyl-[acyl-carrier protein] => trans-Dec-2-enoyl-[acp]. (3R)-3-Hydroxydecanoyl-[acyl-carrier protein] <=> trans-Dec-2-enoyl-[acp] + H2O (R04535, EC 4.2.1.59). Catalysed by 3-hydroxyacyl-[acyl-carrier-protein] dehydratase: fabZ.
16) trans-Dec-2-enoyl-[acp] => Decanoyl-[acp]. Decanoyl-[acp] + NAD+ <=> trans-Dec-2-enoyl-[acp] + NADH + H+ (R04961, EC 1.3.1.9). Catalysed by enoyl-[acyl-carrier protein] reductase I: fabI; enoyl-[acyl-carrier protein] reductase / trans-2-enoyl-CoA reductase (NAD+): fabV. Alternatively: Decanoyl-[acp] + NADP+ <=> trans-Dec-2-enoyl-[acp] + NADPH + H+ (R04962, EC 1.3.1.10). Catalysed by enoyl-[acyl-carrier protein] reductase I: fabI.
17) Decanoyl-[acp] + Malonyl-[acyl-carrier protein] => 3-Oxododecanoyl-[acp]. Decanoyl-[acp] + Malonyl-[acyl-carrier protein] <=> 3-Oxododecanoyl-[acp] + CO2 + Acyl-carrier protein (R04963, EC 2.3.1.179, 2.3.1.41). Catalysed by 3-oxoacyl-[acyl-carrier-protein] synthase I: fabB, PDMSB3_3355; 3-oxoacyl-[acyl-carrier-protein] synthase II: fabF, PDMSB3_3352.
18) 3-Oxododecanoyl-[acp] => (3R)-3-Hydroxydodecanoyl-[acyl-carrier protein]. (3R)-3-Hydroxydodecanoyl-[acyl-carrier protein] + NADP+ <=> 3-Oxododecanoyl-[acp] + NADPH + H+ (R04964, EC 1.1.1.100). Catalysed by 3-oxoacyl-[acyl-carrier protein] reductase: PDMSB3_0328.1, PDMSB3_0952.1, tsaC, PDMSB3_1273, PDMSB3_1468, PDMSB3_1612, PDMSB3_1613, PDMSB3_1739, PDMSB3_2226, PDMSB3_2242, PDMSB3_2371.1, PDMSB3_2391.1, PDMSB3_2479.1, fabG, PDMSB3_3323.1, PDMSB3_3335.1.
19) (3R)-3-Hydroxydodecanoyl-[acyl-carrier protein] => trans-Dodec-2-enoyl-[acp]. (3R)-3-Hydroxydodecanoyl-[acyl-carrier protein] <=> trans-Dodec-2-enoyl-[acp] + H2O (R04965, EC 4.2.1.59). Catalysed by 3-hydroxyacyl-[acyl-carrier-protein] dehydratase: fabZ.
20) trans-Dodec-2-enoyl-[acp] => Dodecanoyl-[acyl-carrier protein]. Dodecanoyl-[acyl-carrier protein] + NAD+ <=> trans-Dodec-2-enoyl-[acp] + NADH + H+ (R04724, EC 1.3.1.9). Catalysed by enoyl-[acyl-carrier protein] reductase I: fabI; enoyl-[acyl-carrier protein] reductase / trans-2-enoyl-CoA reductase (NAD+): fabV. Alternatively: Dodecanoyl-[acyl-carrier protein] + NADP+ <=> trans-Dodec-2-enoyl-[acp] + NADPH + H+ (R04725, EC 1.3.1.10). Catalysed by enoyl-[acyl-carrier protein] reductase I: fabI.
21) Dodecanoyl-[acyl-carrier protein] + Malonyl-[acyl-carrier protein] => 3-Oxotetradecanoyl-[acp]. Dodecanoyl-[acyl-carrier protein] + Malonyl-[acyl-carrier protein] <=> 3-Oxotetradecanoyl-[acp] + CO2 + Acyl-carrier protein (R04726, EC 2.3.1.179, 2.3.1.41). Catalysed by 3-oxoacyl-[acyl-carrier-protein] synthase I: fabB, PDMSB3_3355; 3-oxoacyl-[acyl-carrier-protein] synthase II: fabF, PDMSB3_3352.
22) 3-Oxotetradecanoyl-[acp] => (3R)-3-Hydroxytetradecanoyl-[acyl-carrier protein]. (3R)-3-Hydroxytetradecanoyl-[acyl-carrier protein] + NADP+ <=> 3-Oxotetradecanoyl-[acp] + NADPH + H+ (R04566, EC 1.1.1.100). Catalysed by 3-oxoacyl-[acyl-carrier protein] reductase: PDMSB3_0328.1, PDMSB3_0952.1, tsaC, PDMSB3_1273, PDMSB3_1468, PDMSB3_1612, PDMSB3_1613, PDMSB3_1739, PDMSB3_2226, PDMSB3_2242, PDMSB3_2371.1, PDMSB3_2391.1, PDMSB3_2479.1, fabG, PDMSB3_3323.1, PDMSB3_3335.1.
23) (3R)-3-Hydroxytetradecanoyl-[acyl-carrier protein] => trans-Tetradec-2-enoyl-[acp]. (3R)-3-Hydroxytetradecanoyl-[acyl-carrier protein] <=> trans-Tetradec-2-enoyl-[acp] + H2O (R04568, EC 4.2.1.59). Catalysed by 3-hydroxyacyl-[acyl-carrier-protein] dehydratase: fabZ.
24) trans-Tetradec-2-enoyl-[acp] => Tetradecanoyl-[acp]. Tetradecanoyl-[acp] + NAD+ <=> trans-Tetradec-2-enoyl-[acp] + NADH + H+ (R04966, EC 1.3.1.9). Catalysed by enoyl-[acyl-carrier protein] reductase I: fabI; enoyl-[acyl-carrier protein] reductase / trans-2-enoyl-CoA reductase (NAD+): fabV. Alternatively: Tetradecanoyl-[acp] + NADP+ <=> trans-Tetradec-2-enoyl-[acp] + NADPH + H+ (R04967, EC 1.3.1.10). Catalysed by enoyl-[acyl-carrier protein] reductase I: fabI.
25) Tetradecanoyl-[acp] + Malonyl-[acyl-carrier protein] => 3-Oxohexadecanoyl-[acp]. Tetradecanoyl-[acp] + Malonyl-[acyl-carrier protein] <=> 3-Oxohexadecanoyl-[acp] + CO2 + Acyl-carrier protein (R04968, EC 2.3.1.179, 2.3.1.41). Catalysed by 3-oxoacyl-[acyl-carrier-protein] synthase I: fabB, PDMSB3_3355; 3-oxoacyl-[acyl-carrier-protein] synthase II: fabF, PDMSB3_3352.
26) 3-Oxohexadecanoyl-[acp] => (3R)-3-Hydroxypalmitoyl-[acyl-carrier protein]. (3R)-3-Hydroxypalmitoyl-[acyl-carrier protein] + NADP+ <=> 3-Oxohexadecanoyl-[acp] + NADPH + H+ (R04543, EC 1.1.1.100). Catalysed by 3-oxoacyl-[acyl-carrier protein] reductase: PDMSB3_0328.1, PDMSB3_0952.1, tsaC, PDMSB3_1273, PDMSB3_1468, PDMSB3_1612, PDMSB3_1613, PDMSB3_1739, PDMSB3_2226, PDMSB3_2242, PDMSB3_2371.1, PDMSB3_2391.1, PDMSB3_2479.1, fabG, PDMSB3_3323.1, PDMSB3_3335.1.
27) (3R)-3-Hydroxypalmitoyl-[acyl-carrier protein] => trans-Hexadec-2-enoyl-[acp]. (3R)-3-Hydroxypalmitoyl-[acyl-carrier protein] <=> trans-Hexadec-2-enoyl-[acp] + H2O (R04544, EC 4.2.1.59). Catalysed by 3-hydroxyacyl-[acyl-carrier-protein] dehydratase: fabZ.
28) trans-Hexadec-2-enoyl-[acp] => Hexadecanoyl-[acp]. Hexadecanoyl-[acp] + NAD+ <=> trans-Hexadec-2-enoyl-[acp] + NADH + H+ (R04969, EC 1.3.1.9). Catalysed by enoyl-[acyl-carrier protein] reductase I: fabI; enoyl-[acyl-carrier protein] reductase / trans-2-enoyl-CoA reductase (NAD+): fabV. Alternatively: Hexadecanoyl-[acp] + NADP+ <=> trans-Hexadec-2-enoyl-[acp] + NADPH + H+ (R04970, EC 1.3.1.10). Catalysed by enoyl-[acyl-carrier protein] reductase I: fabI.

[beta-Oxidation (module M00087, complete in this genome)]
1) Palmitoyl-CoA => trans-Hexadec-2-enoyl-CoA. Palmitoyl-CoA + FAD <=> trans-Hexadec-2-enoyl-CoA + FADH2 (R01279, EC 1.3.8.7, 1.3.8.8, 1.3.99.-). Catalysed by acyl-CoA dehydrogenase: PDMSB3_0321.1, mmgC (PDMSB3_0332.1), PDMSB3_0488.1, PDMSB3_1028, PDMSB3_1069, PDMSB3_1070, PDMSB3_1348, PDMSB3_1746, PDMSB3_1807, PDMSB3_2349.1, PDMSB3_2390.1, PDMSB3_3186.1; long-chain-acyl-CoA dehydrogenase: PDMSB3_0316.1, PDMSB3_2351.1; acyl-CoA dehydrogenase: fadE (PDMSB3_1740).
2) trans-Hexadec-2-enoyl-CoA <=> (S)-3-Hydroxyhexadecanoyl-CoA. (S)-3-Hydroxyhexadecanoyl-CoA <=> trans-Hexadec-2-enoyl-CoA + H2O (R04738, EC 4.2.1.17). Catalysed by enoyl-CoA hydratase: fadB (PDMSB3_2550), paaF (PDMSB3_3912).
3) (S)-3-Hydroxyhexadecanoyl-CoA <=> 3-Oxopalmitoyl-CoA. (S)-3-Hydroxyhexadecanoyl-CoA + NAD+ <=> 3-Oxopalmitoyl-CoA + NADH + H+ (R04737, EC 1.1.1.35). Catalysed by 3-hydroxyacyl-CoA dehydrogenase: PDMSB3_0500, PDMSB3_2052, PDMSB3_3043.
4) 3-Oxopalmitoyl-CoA <=> Tetradecanoyl-CoA + Acetyl-CoA. Tetradecanoyl-CoA + Acetyl-CoA <=> CoA + 3-Oxopalmitoyl-CoA (R03991, EC 2.3.1.16). Catalysed by acetyl-CoA acyltransferase: fadA (PDMSB3_2053), fadA (PDMSB3_0501), atoB (PDMSB3_2364.1).
5) Tetradecanoyl-CoA => trans-Tetradec-2-enoyl-CoA. Tetradecanoyl-CoA + FAD <=> trans-Tetradec-2-enoyl-CoA + FADH2 (R03990, EC 1.3.8.7, 1.3.8.8, 1.3.99.-). Catalysed by acyl-CoA dehydrogenase: PDMSB3_0321.1, mmgC, PDMSB3_0488.1, PDMSB3_1028, PDMSB3_1069, PDMSB3_1070, PDMSB3_1348, PDMSB3_1746, PDMSB3_1807, PDMSB3_2349.1, PDMSB3_2390.1, PDMSB3_3186.1; long-chain-acyl-CoA dehydrogenase: PDMSB3_0316.1, PDMSB3_2351.1; acyl-CoA dehydrogenase: fadE.
6) trans-Tetradec-2-enoyl-CoA <=> (S)-3-Hydroxytetradecanoyl-CoA. (S)-3-Hydroxytetradecanoyl-CoA <=> trans-Tetradec-2-enoyl-CoA + H2O (R04740, EC 4.2.1.17). Catalysed by enoyl-CoA hydratase: fadB, paaF.
7) (S)-3-Hydroxytetradecanoyl-CoA <=> 3-Oxotetradecanoyl-CoA. (S)-3-Hydroxytetradecanoyl-CoA + NAD+ <=> 3-Oxotetradecanoyl-CoA + NADH (R04739, EC 1.1.1.35). Catalysed by 3-hydroxyacyl-CoA dehydrogenase: PDMSB3_0500, PDMSB3_2052, PDMSB3_3043.
8) 3-Oxotetradecanoyl-CoA <=> Lauroyl-CoA + Acetyl-CoA. Lauroyl-CoA + Acetyl-CoA <=> CoA + 3-Oxotetradecanoyl-CoA (R03858, EC 2.3.1.16). Catalysed by acetyl-CoA acyltransferase: fadA, atoB.
9) Lauroyl-CoA => 2-trans-Dodecenoyl-CoA. Lauroyl-CoA + FAD <=> 2-trans-Dodecenoyl-CoA + FADH2 (R03857, EC 1.3.8.7, 1.3.8.8, 1.3.99.-). Catalysed by acyl-CoA dehydrogenase: PDMSB3_0321.1, mmgC, PDMSB3_0488.1, PDMSB3_1028, PDMSB3_1069, PDMSB3_1070, PDMSB3_1348, PDMSB3_1746, PDMSB3_1807, PDMSB3_2349.1, PDMSB3_2390.1, PDMSB3_3186.1; long-chain-acyl-CoA dehydrogenase: PDMSB3_0316.1, PDMSB3_2351.1; acyl-CoA dehydrogenase: fadE.
10) 2-trans-Dodecenoyl-CoA <=> (S)-3-Hydroxydodecanoyl-CoA. (S)-3-Hydroxydodecanoyl-CoA <=> 2-trans-Dodecenoyl-CoA + H2O (R04170, EC 4.2.1.17). Catalysed by enoyl-CoA hydratase: fadB, paaF.
11) (S)-3-Hydroxydodecanoyl-CoA <=> 3-Oxododecanoyl-CoA. (S)-3-Hydroxydodecanoyl-CoA + NAD+ <=> 3-Oxododecanoyl-CoA + NADH + H+ (R04741, EC 1.1.1.35). Catalysed by 3-hydroxyacyl-CoA dehydrogenase: PDMSB3_0500, PDMSB3_2052, PDMSB3_3043.
12) 3-Oxododecanoyl-CoA <=> Decanoyl-CoA + Acetyl-CoA. Decanoyl-CoA + Acetyl-CoA <=> CoA + 3-Oxododecanoyl-CoA (R04742, EC 2.3.1.16). Catalysed by acetyl-CoA acyltransferase: fadA, atoB.
13) Decanoyl-CoA => trans-Dec-2-enoyl-CoA. Decanoyl-CoA + FAD <=> trans-Dec-2-enoyl-CoA + FADH2 (R04754, EC 1.3.8.7, 1.3.8.8, 1.3.99.-). Catalysed by acyl-CoA dehydrogenase: PDMSB3_0321.1, mmgC, PDMSB3_0488.1, PDMSB3_1028, PDMSB3_1069, PDMSB3_1070, PDMSB3_1348, PDMSB3_1746, PDMSB3_1807, PDMSB3_2349.1, PDMSB3_2390.1, PDMSB3_3186.1; long-chain-acyl-CoA dehydrogenase: PDMSB3_0316.1, PDMSB3_2351.1; acyl-CoA dehydrogenase: fadE.
14) trans-Dec-2-enoyl-CoA <=> (S)-Hydroxydecanoyl-CoA. (S)-Hydroxydecanoyl-CoA <=> trans-Dec-2-enoyl-CoA + H2O (R04744, EC 4.2.1.17). Catalysed by enoyl-CoA hydratase: fadB, paaF.
15) (S)-Hydroxydecanoyl-CoA <=> 3-Oxodecanoyl-CoA. (S)-Hydroxydecanoyl-CoA + NAD+ <=> 3-Oxodecanoyl-CoA + NADH + H+ (R04743, EC 1.1.1.35). Catalysed by 3-hydroxyacyl-CoA dehydrogenase: PDMSB3_0500, PDMSB3_2052, PDMSB3_3043.
16) 3-Oxodecanoyl-CoA <=> Octanoyl-CoA + Acetyl-CoA. Octanoyl-CoA + Acetyl-CoA <=> CoA + 3-Oxodecanoyl-CoA (R03778, EC 2.3.1.16). Catalysed by acetyl-CoA acyltransferase: fadA, atoB.
17) Octanoyl-CoA => trans-Oct-2-enoyl-CoA. Octanoyl-CoA + FAD <=> trans-Oct-2-enoyl-CoA + FADH2 (R03777, EC 1.3.8.7, 1.3.8.8, 1.3.99.-). Catalysed by acyl-CoA dehydrogenase: PDMSB3_0321.1, mmgC, PDMSB3_0488.1, PDMSB3_1028, PDMSB3_1069, PDMSB3_1070, PDMSB3_1348, PDMSB3_1746, PDMSB3_1807, PDMSB3_2349.1, PDMSB3_2390.1, PDMSB3_3186.1; long-chain-acyl-CoA dehydrogenase: PDMSB3_0316.1, PDMSB3_2351.1; acyl-CoA dehydrogenase: fadE.
18) trans-Oct-2-enoyl-CoA <=> (S)-3-Hydroxyoctanoyl-CoA. (S)-3-Hydroxyoctanoyl-CoA <=> trans-Oct-2-enoyl-CoA + H2O (R04746, EC 4.2.1.17). Catalysed by enoyl-CoA hydratase: fadB, paaF.
19) (S)-3-Hydroxyoctanoyl-CoA <=> 3-Oxooctanoyl-CoA. (S)-3-Hydroxyoctanoyl-CoA + NAD+ <=> 3-Oxooctanoyl-CoA + NADH + H+ (R04745, EC 1.1.1.35). Catalysed by 3-hydroxyacyl-CoA dehydrogenase: PDMSB3_0500, PDMSB3_2052, PDMSB3_3043.
20) 3-Oxooctanoyl-CoA <=> Hexanoyl-CoA + Acetyl-CoA. Hexanoyl-CoA + Acetyl-CoA <=> CoA + 3-Oxooctanoyl-CoA (R04747, EC 2.3.1.16). Catalysed by acetyl-CoA acyltransferase: fadA, atoB.
21) Hexanoyl-CoA => trans-Hex-2-enoyl-CoA. Hexanoyl-CoA + FAD <=> trans-Hex-2-enoyl-CoA + FADH2 (R04751, EC 1.3.8.1, 1.3.8.7, 1.3.8.8, 1.3.99.-). Catalysed by butyryl-CoA dehydrogenase: mmgC (PDMSB3_0281); acyl-CoA dehydrogenase: PDMSB3_0321.1, mmgC, PDMSB3_0488.1, PDMSB3_1028, PDMSB3_1069, PDMSB3_1070, PDMSB3_1348, PDMSB3_1746, PDMSB3_1807, PDMSB3_2349.1, PDMSB3_2390.1, PDMSB3_3186.1; long-chain-acyl-CoA dehydrogenase: PDMSB3_0316.1, PDMSB3_2351.1; acyl-CoA dehydrogenase: fadE.
22) trans-Hex-2-enoyl-CoA <=> (S)-Hydroxyhexanoyl-CoA. (S)-Hydroxyhexanoyl-CoA <=> trans-Hex-2-enoyl-CoA + H2O (R04749, EC 4.2.1.17). Catalysed by enoyl-CoA hydratase: fadB, paaF.
23) (S)-Hydroxyhexanoyl-CoA <=> 3-Oxohexanoyl-CoA. (S)-Hydroxyhexanoyl-CoA + NAD+ <=> 3-Oxohexanoyl-CoA + NADH + H+ (R04748, EC 1.1.1.35). Catalysed by 3-hydroxyacyl-CoA dehydrogenase: PDMSB3_0500, PDMSB3_2052, PDMSB3_3043.
24) 3-Oxohexanoyl-CoA <=> Butanoyl-CoA + Acetyl-CoA. Acetyl-CoA + Butanoyl-CoA <=> CoA + 3-Oxohexanoyl-CoA (R01177, EC 2.3.1.16, 2.3.1.9). Catalysed by acetyl-CoA C-acetyltransferase: thlA (PDMSB3_0283), bktB (PDMSB3_1066), PDMSB3_1737, PDMSB3_1751, yqeF (PDMSB3_1954), atoB (PDMSB3_1960), fadA, thlA (PDMSB3_2650.1), bktB (PDMSB3_3067.1); acetyl-CoA acyltransferase: fadA, atoB.
25) Butanoyl-CoA <=> Crotonoyl-CoA. Butanoyl-CoA + FAD <=> FADH2 + Crotonoyl-CoA (R01175, EC 1.3.8.1, 1.3.8.7, 1.3.99.-). Catalysed by butyryl-CoA dehydrogenase: mmgC; acyl-CoA dehydrogenase: PDMSB3_0321.1, mmgC, PDMSB3_0488.1, PDMSB3_1028, PDMSB3_1069, PDMSB3_1070, PDMSB3_1348, PDMSB3_1746, PDMSB3_1807, PDMSB3_2349.1, PDMSB3_2390.1, PDMSB3_3186.1; acyl-CoA dehydrogenase: fadE.
26) Crotonoyl-CoA <=> (S)-3-Hydroxybutanoyl-CoA. (S)-3-Hydroxybutanoyl-CoA <=> Crotonoyl-CoA + H2O (R03026, EC 4.2.1.17). Catalysed by enoyl-CoA hydratase: fadB, paaF.
27) (S)-3-Hydroxybutanoyl-CoA <=> Acetoacetyl-CoA. (S)-3-Hydroxybutanoyl-CoA + NAD+ <=> Acetoacetyl-CoA + NADH + H+ (R01975, EC 1.1.1.35). Catalysed by 3-hydroxyacyl-CoA dehydrogenase: PDMSB3_0500, PDMSB3_2052, PDMSB3_3043.
28) Acetoacetyl-CoA <=> Acetyl-CoA. 2 Acetyl-CoA <=> CoA + Acetoacetyl-CoA (R00238, EC 2.3.1.16, 2.3.1.9). Catalysed by acetyl-CoA C-acetyltransferase: thlA, bktB, PDMSB3_1737, PDMSB3_1751, yqeF, atoB, fadA; acetyl-CoA acyltransferase: fadA, atoB.

[Fatty acid biosynthesis, initiation (module M00082, complete in this genome)]
1) Acetyl-CoA => Malonyl-CoA. ATP + Acetyl-CoA + HCO3- <=> ADP + Orthophosphate + Malonyl-CoA (R00742, EC 6.4.1.2). Catalysed by acetyl-CoA carboxylase, biotin carboxylase subunit: accC (PDMSB3_3845); acetyl-CoA carboxylase carboxyl transferase subunit alpha: accA (PDMSB3_2656); acetyl-CoA carboxylase carboxyl transferase subunit beta: accD (PDMSB3_0174.1); acetyl-CoA carboxylase biotin carboxyl carrier protein: accB (PDMSB3_3844).
2) Malonyl-CoA => Malonyl-[acyl-carrier protein]. Malonyl-CoA + Acyl-carrier protein <=> CoA + Malonyl-[acyl-carrier protein] (R01626, EC 2.3.1.39). Catalysed by [acyl-carrier-protein] S-malonyltransferase: fabD (PDMSB3_3217).
3) From the substrate of step 1: Acetyl-CoA => Acetyl-[acyl-carrier protein]. Reaction R01624. No gene is listed for this step.
4) Acetyl-[acyl-carrier protein] + Malonyl-[acyl-carrier protein] => Acetoacetyl-[acp]. Reaction R04355 (fabB, PDMSB3_3355, fabF, PDMSB3_3352), as in step 1 of module M00083.
  Alternative to steps 3-4: Acetyl-CoA + Malonyl-[acyl-carrier protein] => Acetoacetyl-[acp]. Acetyl-CoA + Malonyl-[acyl-carrier protein] <=> Acetoacetyl-[acp] + CoA + CO2 (R10707, EC 2.3.1.180). Catalysed by 3-oxoacyl-[acyl-carrier-protein] synthase III: fabH (PDMSB3_3218).

[Further reactions]
  Hexadecanoic acid => Palmitoyl-CoA. ATP + Hexadecanoic acid + CoA <=> AMP + Palmitoyl-CoA + Diphosphate (R01280, EC 6.2.1.3). Catalysed by long-chain-fatty-acid---CoA ligase: fadD (PDMSB3_1736), fadD (PDMSB3_3902).
  Hexadecanoyl-[acp] => 3-Oxostearoyl-[acp]. Hexadecanoyl-[acp] + Malonyl-[acyl-carrier protein] <=> 3-Oxostearoyl-[acp] + Acyl-carrier protein + CO2 (R07762, EC 2.3.1.179, 2.3.1.41). Catalysed by 3-oxoacyl-[acyl-carrier-protein] synthase I: fabB, PDMSB3_3355; 3-oxoacyl-[acyl-carrier-protein] synthase II: fabF, PDMSB3_3352.
  3-Oxostearoyl-[acp] => (3R)-3-Hydroxyoctadecanoyl-[acyl-carrier protein]. 3-Oxostearoyl-[acp] + NADPH + H+ <=> (3R)-3-Hydroxyoctadecanoyl-[acyl-carrier protein] + NADP+ (R07763, EC 1.1.1.100). Catalysed by 3-oxoacyl-[acyl-carrier protein] reductase: PDMSB3_0328.1, PDMSB3_0952.1, tsaC, PDMSB3_1273, PDMSB3_1468, PDMSB3_1612, PDMSB3_1613, PDMSB3_1739, PDMSB3_2226, PDMSB3_2242, PDMSB3_2371.1, PDMSB3_2391.1, PDMSB3_2479.1, fabG, PDMSB3_3323.1, PDMSB3_3335.1.
  (3R)-3-Hydroxyoctadecanoyl-[acyl-carrier protein] => (2E)-Octadecenoyl-[acp]. (3R)-3-Hydroxyoctadecanoyl-[acyl-carrier protein] <=> (2E)-Octadecenoyl-[acp] + H2O (R07764, EC 2.3.1.-, 4.2.1.-). Catalysed by 3-hydroxyacyl-[acyl-carrier-protein] dehydratase: fabZ.
  (2E)-Octadecenoyl-[acp] => Octadecanoyl-[acyl-carrier protein]. (2E)-Octadecenoyl-[acp] + NADH + H+ <=> Octadecanoyl-[acyl-carrier protein] + NAD+ (R07765, EC 1.3.1.9). Catalysed by enoyl-[acyl-carrier protein] reductase I: fabI.
  Links Stearoyl-CoA and Oleoyl-CoA. Stearoyl-CoA + 2 Ferrocytochrome b5 + Oxygen + 2 H+ <=> Oleoyl-CoA + 2 Ferricytochrome b5 + 2 H2O (R02222, EC 1.14.19.1). Catalysed by stearoyl-CoA desaturase (Delta-9 desaturase): PDMSB3_0408.1, PDMSB3_3551.

[Modules complete in this genome]
  beta-Oxidation, acyl-CoA synthesis (M00086)
  Fatty acid biosynthesis, initiation (M00082)
  Fatty acid biosynthesis, elongation (M00083)
  beta-Oxidation (M00087)
